Cardiolipin Biosynthesis CL(i-12:0/a-25:0/i-15:0/i-24:0) (SMP0050916, PW051824)

Organism: Homo sapiens
Category: Disease

Summary
Cardiolipin (CL) is an important component of the inner mitochondrial membrane where it constitutes about 20% of the total lipid composition. It is essential for the optimal function of numerous enzymes that are involved in mitochondrial energy metabolism. (Wikipedia) Cardiolipin biosynthesis occurs mainly in the mitochondria, but there also exists an alternative synthesis route for CDP-diacylglycerol that takes place in the endoplasmic reticulum. This second route may supplement this pathway. All membrane-localized enzymes are coloured dark green in the image. First, dihydroxyacetone phosphate (or glycerone phosphate) from glycolysis is used by the cytosolic enzyme glycerol-3-phosphate dehydrogenase [NAD(+)] to synthesize sn-glycerol 3-phosphate. Second, the mitochondrial outer membrane enzyme glycerol-3-phosphate acyltransferase esterifies an acyl-group to the sn-1 position of sn-glycerol 3-phosphate to form 1-acyl-sn-glycerol 3-phosphate (lysophosphatidic acid or LPA). Third, the enzyme 1-acyl-sn-glycerol-3-phosphate acyltransferase converts LPA into phosphatidic acid (PA or 1,2-diacyl-sn-glycerol 3-phosphate) by esterifying an acyl-group to the sn-2 position of the glycerol backbone. PA is then transferred to the inner mitochondrial membrane to continue cardiolipin synthesis. Fourth, magnesium-dependent phosphatidate cytidylyltransferase catalyzes the conversion of PA into CDP-diacylglycerol. Fifth, CDP-diacylglycerol--glycerol-3-phosphate 3-phosphatidyltransferase synthesizes phosphatidylglycerophosphate (PGP). Sixth, phosphatidylglycerophosphatase and protein-tyrosine phosphatase dephosphorylates PGP to form phosphatidylglycerol (PG). Last, cardiolipin synthase catalyzes the synthesis of cardiolipin by transferring a phosphatidyl group from a second CDP-diacylglycerol to PG. It requires a divalent metal cation cofactor. Newly synthesized cardiolipins undergo remodeling, a process carried out by the enzyme tafazzin. A mutated tafazzin gene disrupts this post-synthetic remodeling and causes Barth syndrome (BTHS), an X-linked human disease (PMID: 16973164). BTHS patients seem to lack acyl specificity and consequently, many potential cardiolipin species can exist (PMID: 16226238).

Proteins
Phosphatidate cytidylyltransferase 2 (CDS2, O95674); Cardiolipin synthase (CRLS1, Q9UJA2); CDP-diacylglycerol--glycerol-3-phosphate 3-phosphatidyltransferase, mitochondrial (PGS1, Q32NB8); Glycerol-3-phosphate acyltransferase 1, mitochondrial (GPAM, Q9HCL2); Glycerol-3-phosphate dehydrogenase [NAD(+)], cytoplasmic (GPD1, P21695); Phosphatidylglycerophosphatase and protein-tyrosine phosphatase 1 (PTPMT1, Q8WUK0); 1-acyl-sn-glycerol-3-phosphate acyltransferase epsilon (AGPAT5, Q9NUQ2)

Metabolites
Anteisopentacosanoyl-CoA; CDP-DG(i-12:0/a-25:0); CDP-DG(i-15:0/i-24:0); CL(i-12:0/a-25:0/i-15:0/i-24:0); Coenzyme A; Cytidine monophosphate; Cytidine triphosphate; Dihydroxyacetone phosphate; Glycerol 3-phosphate; Hydrogen Ion; Isododecanoyl-CoA; LPA(i-12:0/0:0); NAD; NADH; PA(i-12:0/a-25:0); PG(i-12:0/a-25:0); PGP(i-12:0/a-25:0); Phosphate; Pyrophosphate; Water

Reactions
1. NADH + Dihydroxyacetone phosphate + Hydrogen Ion => NAD + Glycerol 3-phosphate; catalysed by Glycerol-3-phosphate dehydrogenase [NAD(+)], cytoplasmic (GPD1)
2. Isododecanoyl-CoA + Glycerol 3-phosphate => Coenzyme A + LPA(i-12:0/0:0); catalysed by Glycerol-3-phosphate acyltransferase 1, mitochondrial (GPAM)
3. LPA(i-12:0/0:0) + Anteisopentacosanoyl-CoA => Coenzyme A + PA(i-12:0/a-25:0); catalysed by 1-acyl-sn-glycerol-3-phosphate acyltransferase epsilon (AGPAT5)
4. PA(i-12:0/a-25:0) + Cytidine triphosphate => CDP-DG(i-12:0/a-25:0) + Pyrophosphate; catalysed by Phosphatidate cytidylyltransferase 2 (CDS2); EC 2.7.7.41
5. CDP-DG(i-12:0/a-25:0) + Glycerol 3-phosphate => Cytidine monophosphate + PGP(i-12:0/a-25:0); catalysed by CDP-diacylglycerol--glycerol-3-phosphate 3-phosphatidyltransferase, mitochondrial (PGS1); EC 2.7.8.5
6. Water + PGP(i-12:0/a-25:0) => PG(i-12:0/a-25:0) + Phosphate; catalysed by Phosphatidylglycerophosphatase and protein-tyrosine phosphatase 1 (PTPMT1)
7. PG(i-12:0/a-25:0) + CDP-DG(i-15:0/i-24:0) => Cytidine monophosphate + CL(i-12:0/a-25:0/i-15:0/i-24:0); catalysed by Cardiolipin synthase (CRLS1)

Linked pathways
Glycolysis via Dihydroxyacetone phosphate

References
PMID 16678169, PMID 21173190, PMID 22409430, PMID 18238778, PMID 16460752, PMID 24549054, PMID 7772607, PMID 14702039, PMID 17974005